1496.2747.PATRIC.KEGGprot.bhi (csbl/cdifficile_diet_interactions): D-Alanine metabolism
Organism: an organism or community that the file does not name
3 reactions and 6 genes.
The model file names no subsystems; reactions are grouped by the subsystem or pathway that their identifiers have in BiGG, VMH, KEGG or MetaCyc, so a group may be only a fragment of its pathway.
The model names genes by KEGG entries, such as cdf:CD630_34630. These are probably homologs, not this organism's own genes.

reaction | equation | compartment | EC | gene rule | PMID
ALAR | L-Alanine ⇌ D-Alanine | cytosol | 5.1.1.1 | cdf:CD630_34630 or cth:Cthe_2697 | -
D-Alanine:poly(ribitol phosphate) ligase (AMP-forming) | (Ribitol phosphate)n + ATP + D-Alanine ⇌ O-D-Alanyl-poly(ribitol phosphate) + PPi + AMP + H+ | cytosol | 6.1.1.13 | cdf:CD630_28530 or cdf:CD630_28510 | -
ALAALAr | ATP + 2 D-Alanine → ADP + Phosphate + H+ + Ala-Ala | cytosol | 6.3.2.4 | cdf:CD630_14080 or mmn:midi_01206 | -